Clostridium_innocuum_HFG2 (aitorres2/Analysis-of-Metabolic-Interactions-in-a-Synthetic-Consortium-Including-Butyrogenic-Gut-Microbes): palmitoleate biosynthesis II (plants and bacteria)
Organism: [Clostridium] innocuum
6 reactions and 2 genes.

1. Dodecanoyl-[acyl-carrier-protein] hydrolase (rxn06556_c0), EC 3.1.2.21
   H2O + Dodecanoyl-ACP => H+ + ACP + ddca  (cytosol)
   Genes: contig_11_17514_15490 or contig_46_144516_142135

2. fatty-acyl-ACP hydrolase (rxn08433_c0), EC 3.1.2.14
   H2O + Decanoyl-ACP => H+ + ACP + Decanoate  (cytosol)

3. fatty-acyl-ACP hydrolase (rxn08434_c0), EC 3.1.2.14
   H2O + Myristoyl-ACP => H+ + ACP + Myristic acid  (cytosol)

4. fatty-acyl-ACP hydrolase (rxn08438_c0), EC 3.1.2.14
   H2O + Octanoyl-ACP => H+ + ACP + octanoate  (cytosol)

5. fatty-acyl-ACP hydrolase (rxn09456_c0), EC 3.1.2.14
   H2O + Octadecanoyl-ACP => H+ + ACP + ocdca  (cytosol)

6. RXN-9548 (rxn34724_c0), EC 3.1.2.14
   H2O + Stearoyl-[acyl-carrier protein] => H+ + ACP + ocdca  (cytosol)